Path2Models BMID000000141393: Benzoate degradation
Organism: Acidobacterium capsulatum (strain ATCC 51196 / DSM 11244 / JCM 7670)
12 reactions and 10 genes.
The model assigns no subsystems; reactions are grouped by the KEGG pathway of their KEGG reaction, so a group may be only a fragment of its pathway. Arrows are two-way because the pipeline did not curate directions.

reaction | equation | compartment | EC | gene rule | PMID
Acetyl-CoA:acetyl-CoA C-acetyltransferase | CoA + acetoacetyl-CoA(4-) <-> 2 acetyl-CoA(4-) | intracellular | 2.3.1.16, 2.3.1.9 | ACP_2309 | -
Succinyl-CoA:acetyl-CoA C-acyltransferase | CoA + 3-oxoadipyl-CoA(5-) <-> acetyl-CoA(4-) + succinyl-CoA(5-) | intracellular | 2.3.1.-, 2.3.1.16, 2.3.1.174 | ACP_2819 | -
acetaldehyde:NAD+ oxidoreductase (CoA-acetylating) | H(+) + NADH(2-) + acetyl-CoA(4-) <-> CoA + acetaldehyde + NAD(+) | intracellular | 1.2.1.10 | - | -
2-Hydroxymuconate semialdehyde:NAD+ 6-oxidoreductase | 2-Hydroxymuconate semialdehyde + H2O + NAD(+) <-> H(+) + NADH(2-) + (3E)-2-oxohex-3-enedioate | intracellular | 1.2.1.-, 1.2.1.32, 1.2.1.85 | MetaCyc_GKF4_3429_MONOMER | -
4-Oxalocrotonate carboxy-lyase | H(+) + (3E)-2-oxohex-3-enedioate <-> CO(2) + 2-Hydroxy-2,4-pentadienoate | intracellular | 4.1.1.77 | - | -
Glutaconyl-1-CoA carboxy-lyase | H(+) + trans-glutaconyl-CoA <-> CO(2) + crotonoyl-CoA(4-) | intracellular | 1.3.8.6, 4.1.1.70 | MetaCyc_GKF4_173_MONOMER | -
(S)-3-Hydroxybutanoyl-CoA hydro-lyase | H2O + crotonoyl-CoA(4-) <-> (S)-3-hydroxybutanoyl-CoA(4-) | intracellular | 4.2.1.-, 4.2.1.116, 4.2.1.17, 4.2.1.55 | ACP_2330 or MetaCyc_GKF4_1626_MONOMER | -
(S)-3-Hydroxybutanoyl-CoA:NADP+ oxidoreductase | H(+) + acetoacetyl-CoA(4-) + NADPH <-> (S)-3-hydroxybutanoyl-CoA(4-) + NADP(+) | intracellular | 1.1.1.157, 1.1.1.35 | ACP_2967 or ACP_1047 | -
4-Carboxymuconolactone carboxy-lyase | H(+) + 2-(carboxylatomethyl)-5-oxo-2,5-dihydro-2-furoate(2-) <-> CO(2) + 5-oxo-4,5-dihydro-2-furylacetate | intracellular | 4.1.1.44 | MetaCyc_GKF4_1389_MONOMER | -
4-carboxymethylbut-3-en-4-olide enol-lactonohydrolase | H2O + 5-oxo-4,5-dihydro-2-furylacetate <-> H(+) + 3-oxoadipate | intracellular | 3.1.1.24 | - | -
2-Carboxy-2,5-dihydro-5-oxofuran-2-acetate lyase (decyclizing) | H(+) + 3-carboxy-cis,cis-muconate(3-) <-> 2-(carboxylatomethyl)-5-oxo-2,5-dihydro-2-furoate(2-) | intracellular | 5.5.1.2 | MetaCyc_GKF4_2410_MONOMER | -
Protocatechuate:oxygen 3,4-oxidoreductase (decyclizing) | 2 H(+) + 3-carboxy-cis,cis-muconate(3-) <-> 3,4-dihydroxybenzoate + dioxygen | intracellular | 1.13.11.3 | - | -

Genes: ACP_2309, ACP_2967, ACP_1047, ACP_2819, ACP_2330, MetaCyc_GKF4_1626_MONOMER, MetaCyc_GKF4_3429_MONOMER, MetaCyc_GKF4_173_MONOMER, MetaCyc_GKF4_2410_MONOMER, MetaCyc_GKF4_1389_MONOMER